Path2Models BMID000000141912: Cyanoamino acid metabolism
Organism: Chlorobaculum parvum (strain NCIB 8327)
3 reactions and 5 genes.
The model assigns no subsystems; reactions are grouped by the KEGG pathway of their KEGG reaction, so a group may be only a fragment of its pathway. Arrows are two-way because the pipeline did not curate directions.

- (6R)-5,10-methylenetetrahydrofolate + H2O + glycine <=> L-serine + (6S)-5,6,7,8-tetrahydrofolate in the intracellular. 5,10-Methylenetetrahydrofolate:glycine hydroxymethyltransferase (EC 2.1.2.1), encoded by Cpar_1518 or Cpar_0418 or MetaCyc_GH95_1561_MONOMER.
- H(+) + diphosphate(3-) + AMP + L-asparagine zwitterion <=> NH4(+) + ATP + L-aspartate(1-) in the intracellular. L-aspartate:ammonia ligase (AMP-forming) (EC 6.3.1.1, 6.3.5.4), encoded by Cpar_1424 or MetaCyc_GH95_1466_MONOMER.
- NH4(+) + L-aspartate(1-) <=> L-asparagine zwitterion + H2O in the intracellular. L-Asparagine amidohydrolase (EC 3.5.1.1, 3.5.1.38, 3.5.5.4), encoded by Cpar_1424.